One subsystem of 1491.662 (emmamglass/PATHGENN), a genome-scale metabolic model of Clostridium botulinum: 32 reactions and 55 genes.
The model file names no subsystems; reactions are grouped by the subsystem or pathway that their identifiers have in BiGG, VMH, KEGG or MetaCyc, so a group may be only a fragment of its pathway.
The model names genes by KEGG entries, such as cby:CLM_0337. These are probably homologs, not this organism's own genes.

- Protein N-pros-phosphohistidine + ALPHA-D-GLUCOSE <=> Protein histidine + 6-O-phosphonato-alpha-D-glucopyranose in the cytosol. Protein-N(pai)-phosphohistidine:sugar N(pai)-phosphotransferase (EC 2.7.1.69), encoded by cby:CLM_0337 or cbb:CLD_3231 or cbi:CLJ_B3064 or cbb:CLD_0460 or cbo:CBO2754 or cbl:CLK_3455 or cbl:CLK_3458 or cby:CLM_0346.
- Salicin + Protein N-pros-phosphohistidine <=> Salicin-6P + Protein histidine in the cytosol. Protein-N(pai)-phosphohistidine:sugar N(pai)-phosphotransferase (EC 2.7.1.69), encoded by cby:CLM_0337 or cbi:CLJ_B3064 or cbb:CLD_0460 or cbl:CLK_3458.
- Salicin-6P + H2O <=> Saligenin + beta-D-Glucose 6-phosphate in the cytosol. Salicin 6-phosphate glucohydrolase (EC 3.2.1.86), encoded by cby:CLM_1355 or cbb:CLD_1716 or cby:CLM_3808 or cbo:CBO0882.
- beta-D-Glucose + ATP <=> ADP + H+ + beta-D-Glucose 6-phosphate in the cytosol. Glucokinase (EC 2.7.1.1, 2.7.1.2), encoded by jas:FJQ89_01375 or cbb:CLD_2951 or lga:LGAS_0197 or rgu:A4W93_04245.
- Arbutin-6P + H2O <=> Quinol + beta-D-Glucose 6-phosphate in the cytosol. Arbutin 6-phosphate glucohydrolase (EC 3.2.1.86), encoded by cby:CLM_1355 or cbb:CLD_1716 or cby:CLM_3808 or cbo:CBO0882.
- D-glucose-6-phosphate <=> beta-D-Glucose 6-phosphate in the cytosol. Glucose-6-Phosphate Isomerase (EC 5.1.3.15, 5.3.1.9), encoded by bcw:Q7M_741 or cby:CLM_3712.
- beta-D-Glucose 6-phosphate <=> D-fructose-6-phosphate in the cytosol. Glucose-6-Phosphate Isomerase (EC 5.3.1.9), encoded by bcw:Q7M_741 or cby:CLM_3712.
- Ursin + Protein N-pros-phosphohistidine <=> Arbutin-6P + Protein histidine in the cytosol. Protein-N(pai)-phosphohistidine:sugar N(pai)-phosphotransferase (EC 2.7.1.69), encoded by cby:CLM_0337 or cbi:CLJ_B3064 or cbb:CLD_0460 or cbl:CLK_3458.
- ATP + ALPHA-D-GLUCOSE <=> ADP + H+ + 6-O-phosphonato-alpha-D-glucopyranose in the cytosol. ATP:alpha-D-glucose 6-phosphotransferase (EC 2.7.1.1, 2.7.1.2), encoded by jas:FJQ89_01375 or cbb:CLD_2951 or lga:LGAS_0197 or rgu:A4W93_04245.
- 6-O-phosphonato-alpha-D-glucopyranose <=> 6-O-phosphonato-beta-D-fructofuranose in the cytosol. RXN-6182 (EC 5.3.1.9), encoded by bcw:Q7M_741 or cby:CLM_3712.
- H2O + 1,6-di-O-phosphonato-beta-D-fructofuranose <=> Phosphate + 6-O-phosphonato-beta-D-fructofuranose in the cytosol. D-fructose 1,6-diphosphatase (EC 3.1.3.11), encoded by cbo:CBO2616 or cby:CLM_0607.
- ATP + 6-O-phosphonato-beta-D-fructofuranose <=> ADP + H+ + 1,6-di-O-phosphonato-beta-D-fructofuranose in the cytosol. 6-phosphofructokinase (EC 2.7.1.11), encoded by cbj:H04402_02018 or cbo:CBO3373.
- 1,6-di-O-phosphonato-beta-D-fructofuranose <=> Glycerone-phosphate + Glyceraldehyde3-phosphate in the cytosol. 1,6-Diphosphofructose aldolase (EC 4.1.2.13), encoded by cbi:CLJ_B0240.
- Glyceraldehyde3-phosphate <=> Glycerone-phosphate in the cytosol. Triosephosphate Isomerase (EC 5.3.1.1), encoded by acac:EYQ97_01095 or cby:CLM_0278.
- NAD + Phosphate + Glyceraldehyde3-phosphate <=> NADH + H+ + 1,3-Bisphospho-D-glycerate in the cytosol. 3-phosphoglyceraldehyde dehydrogenase (EC 1.2.1.12, 1.2.1.59), encoded by cbo:CBO0226 or cby:CLM_1253.
- ATP + 3-Phosphoglycerate <=> 1,3-Bisphospho-D-glycerate + ADP in the cytosol. 3-PGK (EC 2.7.2.3), encoded by cbo:CBO0227 or dsd:GD606_04755.
- H2O + NADP + Glyceraldehyde3-phosphate <=> NADPH + 2 H+ + 3-Phosphoglycerate in the cytosol. D-glyceraldehyde 3-phosphate:NADP+ oxidoreductase (EC 1.2.1.9), encoded by cby:CLM_1411.
- 3-Phosphoglycerate <=> 2-Phospho-D-glycerate in the cytosol. 2-Phospho-D-glycerate 2,3-phosphomutase (EC 5.4.2.1, 5.4.2.11, 5.4.2.12), encoded by cby:CLM_0279.
- 2-Phospho-D-glycerate <=> H2O + Phosphoenolpyruvate in the cytosol. 14-3-2-protein (EC 4.2.1.11), encoded by cby:CLM_0280.
- ADP + Phosphoenolpyruvate + H+ <=> ATP + Pyruvate in the cytosol. ATP:pyruvate 2-O-phosphotransferase (EC 2.7.1.40), encoded by cby:CLM_3834.
- CoA + Pyruvate + 2 Oxidizedferredoxin <=> CO2 + Acetyl-CoA + H+ + 2 Reducedferredoxin in the cytosol. pyruvate synthase (EC 1.2.7.-, 1.2.7.1), encoded by cbo:CBO2760 or cbo:CBO3422 or cbo:CBO3423 or cby:CLM_1345.
- Dihydrolipoamide + Acetyl-CoA <=> CoA + S-Acetyldihydrolipoamide in the cytosol. DIHYDLIPACETRANS-RXN (EC 2.3.1.12), encoded by cbo:CBO1633 or dor:Desor_4331.
- Lipoamide + 2-Hydroxyethyl-ThPP <=> TPP + S-Acetyldihydrolipoamide in the cytosol. 2-(alpha-Hydroxyethyl)thiamine diphosphate:lipoamide (EC 1.2.4.1), encoded by leo:AMK43_02720 or srq:SR187_8355.
- Pyruvate + TPP + H+ => 2-Hydroxyethyl-ThPP + CO2 in the cytosol. pyruvate dehydrogenase E1 component alpha subunit (EC 1.2.4.1, 2.2.1.6, 4.1.1.1), encoded by leo:AMK43_02720 or srq:SR187_8355.
- NAD + L-Lactate <=> NADH + Pyruvate + H+ in the cytosol. (S)-Lactate:NAD+ oxidoreductase (EC 1.1.1.27), encoded by acg:AWM71_04715 or cby:CLM_1754.
- Oxaloacetate + GTP <=> CO2 + GDP + Phosphoenolpyruvate in the cytosol. Gtp:Oxaloacetate Carboxy-Lyase (Adding Gtp;Phosphoenolpyruvate-Forming) (EC 4.1.1.32), encoded by tbz:BK011_03200.
- Ethanol + NAD <=> NADH + H+ + Acetaldehyde in the cytosol. ALCOHOL-DEHYDROG-RXN (EC 1.1.1.1, 1.1.1.71), encoded by tex:Teth514_0627 or dsa:Desal_0467 or mta:Moth_1911 or cby:CLM_0413.
- H2O + NAD + Acetaldehyde <=> NADH + Acetate + 2 H+ in the cytosol. Aldehyde Dehydrogenase, Putative (Aldh) (EC 1.2.1.3, 1.2.1.5), encoded by cbf:CLI_1188.
- ATP + CoA + Acetate => PPi + AMP + Acetyl-CoA + H+ in the cytosol. Acetyl-Coa Synthetase (EC 6.2.1.1), encoded by rch:RUM_09930.
- Glucose-1-phosphate <=> D-glucose-6-phosphate in the cytosol. Phosphoglucomutase (EC 5.4.2.2, 5.4.2.5), encoded by stur:STURON_00823 or cby:CLM_3521 or cbo:CBO3619.
- Oxaloacetate + ITP => CO2 + Phosphoenolpyruvate + IDP in the cytosol. Itp:Oxaloacetate Carboxy-Lyase (Adding Itp; Phosphoenolpyruvate-Forming) (EC 4.1.1.32), encoded by tbz:BK011_03200.
- Dihydrolipoamide-E + NAD <=> Enzyme N6-(lipoyl)lysine + NADH + H+ in the cytosol. Enzyme N6-(Dihydrolipoyl)Lysine:Nad+ Oxidoreductase; Dihydrolipoyl Dehydrogenase (EC 1.8.1.4), encoded by cbl:CLK_0101 or cbb:CLD_2921.

Genes: acac:EYQ97_01095, cby:CLM_0278, cby:CLM_0337, cbb:CLD_3231, cbi:CLJ_B3064, cbb:CLD_0460, cbo:CBO2754, cbl:CLK_3455, cbl:CLK_3458, cby:CLM_0346, cbi:CLJ_B0240, jas:FJQ89_01375, cbb:CLD_2951, lga:LGAS_0197, rgu:A4W93_04245, cby:CLM_1355, cbb:CLD_1716, cby:CLM_3808, cbo:CBO0882, cby:CLM_0280, tex:Teth514_0627, dsa:Desal_0467, mta:Moth_1911, cby:CLM_0413, cbo:CBO2760, cbo:CBO3422, cbo:CBO3423, cby:CLM_1345, bcw:Q7M_741, cby:CLM_3712, leo:AMK43_02720, srq:SR187_8355, cbo:CBO0227, dsd:GD606_04755, cby:CLM_0279, cby:CLM_3834, cbo:CBO2616, cby:CLM_0607, rch:RUM_09930, cbo:CBO0226, cby:CLM_1253, cbf:CLI_1188, cbo:CBO1633, dor:Desor_4331, stur:STURON_00823, cby:CLM_3521, cbo:CBO3619, acg:AWM71_04715, cby:CLM_1754, tbz:BK011_03200, cbj:H04402_02018, cbo:CBO3373, cby:CLM_1411, cbl:CLK_0101, cbb:CLD_2921

Subsystem: Glycolysis / Gluconeogenesis